L-lysine biosynthesis III in an organism or community that the file does not name
Subsystem of UTI89 (PaulineGHG/aucomana), a genome-scale metabolic model of an organism or community that the file does not name. It holds 6 reactions and 11 genes.

1. USG-1 protein (ASPARTATE-SEMIALDEHYDE-DEHYDROGENASE-RXN)
   NADP+ + L-aspartate 4-semialdehyde + phosphate <-> L-aspartyl-4-phosphate + NADPH + H+  (cytosol)
   Genes: (UTI89_C2604) or (UTI89_C3942)

2. aspartokinase I (ASPARTATEKIN-RXN)
   L-aspartate + ATP -> L-aspartyl-4-phosphate + ADP  (cytosol)
   Genes: (UTI89_C4525) or (UTI89_C4592) or (UTI89_C0002) or (UTI89_C2785)

3. diaminopimelate decarboxylase (DIAMINOPIMDECARB-RXN)
   meso-diaminopimelate + H+ -> L-lysine + CO2  (cytosol)
   Genes: UTI89_C3242

4. dihydrodipicolinate synthase (DIHYDRODIPICSYN-RXN)
   pyruvate + L-aspartate 4-semialdehyde -> (2S,4S)-4-hydroxy-2,3,4,5-tetrahydrodipicolinate + H2O + H+  (cytosol)
   Genes: (UTI89_C2805) or (UTI89_C0679 and UTI89_C3975)

5. dihydrodipicolinate reductase (RXN-14014)
   (2S,4S)-4-hydroxy-2,3,4,5-tetrahydrodipicolinate + NAD(P)H + H+ -> (S)-2,3,4,5-tetrahydrodipicolinate + NAD(P)+ + H2O  (cytosol)
   Genes: UTI89_C0034

6. rxn03012 (RXN-4821)
   H+ + (S)-2,3,4,5-tetrahydrodipicolinate + H2O <-> L-α-amino-ε-keto-pimelate  (cytosol)

Genes: UTI89_C2604, UTI89_C3942, UTI89_C4525, UTI89_C4592, UTI89_C0002, UTI89_C2785, UTI89_C3242, UTI89_C2805, UTI89_C0679, UTI89_C3975, UTI89_C0034